AGORA2 Escherichia coli FDA507: Heme synthesis
Organism: Escherichia coli FDA507
9 reactions and 11 genes.

1. Ferrochelatase, Cytosol
   Fe2+ + Protoporphyrin => 2 H+ + Protoheme  (cytosol)
   Genes: BD37_RS22345
   MetaNetX MNXR70157

2. Heme O synthase, EC 2.5.1.-
   Farnesyl diphosphate + H2O + Protoheme => Heme O + Diphosphate  (cytosol)
   Genes: BD37_RS22575
   MetaNetX MNXR83103

3. glutamate-1-semialdehyde aminotransferase, EC 5.4.3.8
   L-Glutamate 1-semialdehyde <=> 5-Amino-4-oxopentanoate  (cytosol)
   Genes: BD37_RS24075
   MetaNetX MNXR2422

4. Porphobilinogen Synthase, EC 4.2.1.24
   2 5-Amino-4-oxopentanoate => 2 H2O + H+ + Porphobilinogen  (cytosol)
   Genes: BD37_RS22860
   Rhea 24067; KEGG R00036; MetaNetX MNXR103095

5. Hydroxymethylbilane Synthase, EC 2.5.1.61, 4.3.1.8
   H2O + 4 Porphobilinogen => Hydroxymethylbilane + 4 Ammonium  (cytosol)
   Genes: BD37_RS02920
   Rhea 13188; KEGG R00084; MetaNetX MNXR100658

6. Uroporphyrinogen-Iii Synthase, EC 4.2.1.75
   Hydroxymethylbilane => H2O + Uroporphyrinogen III  (cytosol)
   Genes: (WP_000026069.1 or BD37_RS02925) or (WP_001275870.1 or BD37_RS23040)
   KEGG R03165; MetaNetX MNXR105139

7. Uroporphyrinogen Decarboxylase (Uroporphyrinogen Iii), EC 4.1.1.37
   4 H+ + Uroporphyrinogen III => 4 CO2 + Coproporphyrinogen III  (cytosol)
   Genes: BD37_RS01980
   KEGG R03197; MetaNetX MNXR105140

8. Coproporphyrinogen Oxidase (O2 Required), EC 1.3.3.3
   Coproporphyrinogen III + 2 H+ + O2 => 2 CO2 + 2 H2O + Protoporphyrinogen IX  (cytosol)
   Genes: BD37_RS09705
   Rhea 18260; KEGG R03220; MetaNetX MNXR96880

9. uroporphyrinogen decarboxylase (uroporphyrinogen I), EC 4.1.1.37
   UroporphyrinogenI + 4 H+ => 4 CO2 + Coproporphyrinogen I  (cytosol)
   Genes: BD37_RS01980
   MetaNetX MNXR5289